AGORA2 Streptococcus pneumoniae SPAR27: Glutathione metabolism
Organism: Streptococcus pneumoniae SPAR27
5 reactions and 3 genes.

1. Alanyl Aminopeptidase (Cys-Gly), EC 3.4.11.1, 3.4.11.2, 3.4.11.23, 3.4.13.-, 3.4.13.18
   L-cysteinylglycine + H2O => L-cysteine + Glycine  (cytosol)
   Genes: SPAR27_RS08400 or SPAR27_RS04425

2. Gamma-Glutamylcysteine Synthetase, EC 6.3.2.2
   ATP + L-cysteine + L-glutamate => ADP + gamma-L-Glutamyl-L-cysteine + H+ + phosphate  (cytosol)

3. Glutathione Synthetase, EC 6.3.2.3
   ATP + gamma-L-Glutamyl-L-cysteine + Glycine => ADP + Reduced glutathione + H+ + phosphate  (cytosol)

4. glutathione disulfide reductase, EC 1.8.1.7
   2 Reduced glutathione + NADP+ <=> Oxidized glutathione + H+ + NADPH  (cytosol)
   Genes: SPAR27_RS06950

5. Gamma-glutamyltransferase, EC 2.3.2.2
   L-cysteinylglycine + L-glutamate => Reduced glutathione + H2O  (cytosol)

Genes: SPAR27_RS08400, SPAR27_RS04425, SPAR27_RS06950